One subsystem of SRR9206004.asm1 (Gibbons-Lab/2021_microbiome_course_data), a genome-scale metabolic model of an organism or community that the file does not name: 79 reactions and 4 genes.
The model file names no subsystems; reactions are grouped by the subsystem or pathway that their identifiers have in BiGG, VMH, KEGG or MetaCyc, so a group may be only a fragment of its pathway.

1. 23cAMP transport via diffusion (extracellular to periplasm)
   2',3'-Cyclic AMP [extracellular space] ⇌ 2',3'-Cyclic AMP [periplasm]

2. 23cCMP transport via diffusion (extracellular to periplasm)
   2',3'-Cyclic CMP [extracellular space] ⇌ 2',3'-Cyclic CMP [periplasm]

3. 23cGMP transport via diffusion (extracellular to periplasm)
   2',3'-Cyclic GMP [extracellular space] ⇌ 2',3'-Cyclic GMP [periplasm]

4. 23cUMP transport via diffusion (extracellular to periplasm)
   2',3'-Cyclic UMP [extracellular space] ⇌ 2',3'-Cyclic UMP [periplasm]

5. N-Acetyl-D-glucosamine transport via diffusion (extracellular to periplasm)
   N-Acetyl-D-glucosamine [extracellular space] ⇌ N-Acetyl-D-glucosamine [periplasm]

6. Adenine transport via diffusion (extracellular to periplasm)
   Adenine [extracellular space] ⇌ Adenine [periplasm]

7. AEP transport via diffusion extracellular to periplasm
   2-Aminoethylphosphonate [extracellular space] ⇌ 2-Aminoethylphosphonate [periplasm]

8. L-alanine transport via diffusion (extracellular to periplasm)
   L-Alanine [extracellular space] ⇌ L-Alanine [periplasm]

9. L-arabinose transport via diffusion (extracellular to periplasm)
   L-Arabinose [extracellular space] ⇌ L-Arabinose [periplasm]

10. L-arginine transport via diffusion (extracellular to periplasm)
   L-Arginine [extracellular space] ⇌ L-Arginine [periplasm]

11. L-asparagine transport via diffusion (extracellular to periplasm)
   L-Asparagine [extracellular space] ⇌ L-Asparagine [periplasm]

12. Cadmium (Cd+2) transport via diffusion (extracellular to periplasm)
   Cadmium [extracellular space] ⇌ Cadmium [periplasm]

13. Choline transport via diffusion (extracellular to periplasm)
   Choline [extracellular space] ⇌ Choline [periplasm]

14. Cellobiose transport transport via diffusion extracellular to periplasm
   Cellobiose [extracellular space] ⇌ Cellobiose [periplasm]

15. Chloride (Cl-1) transport via diffusion (extracellular to periplasm)
   Chloride [extracellular space] ⇌ Chloride [periplasm]

16. Chloramphenicol transport via diffusion (extracellular to periplasm)
   Chloramphenicol [extracellular space] ⇌ Chloramphenicol [periplasm]

17. CO2 transport via diffusion (extracellular to periplasm)
   CO2 [extracellular space] ⇌ CO2 [periplasm]
   Genes: none (spontaneous)

18. DAMP transport via diffusion (extracellular to periplasm)
   DAMP [extracellular space] ⇌ DAMP [periplasm]

19. Decanoate transport via diffusion (extracellular to periplasm)
   Decanoate (n-C10:0) [extracellular space] ⇌ Decanoate (n-C10:0) [periplasm]

20. DCMP transport via diffusion (extracellular to periplasm)
   DCMP [extracellular space] ⇌ DCMP [periplasm]

21. DGMP transport via diffusion (extracellular to periplasm)
   DGMP [extracellular space] ⇌ DGMP [periplasm]

22. DIMP transport via diffusion (extracellular to periplasm)
   DIMP C10H12N4O7P [extracellular space] ⇌ DIMP C10H12N4O7P [periplasm]

23. Doxorubicin transport via diffusion (extracellular to periplasm)
   Doxorubicin [extracellular space] ⇌ Doxorubicin [periplasm]

24. Deoxyribose transport via diffusion extracellular to periplasm
   Deoxyribose [extracellular space] ⇌ Deoxyribose [periplasm]

25. DTMP transport via diffusion (extracellular to periplasm)
   DTMP [extracellular space] ⇌ DTMP [periplasm]

26. DUMP transport via diffusion (extracellular to periplasm)
   DUMP [extracellular space] ⇌ DUMP [periplasm]

27. D-lactate transport via diffusion (extracellular to periplasm)
   D-Lactate [extracellular space] ⇌ D-Lactate [periplasm]

28. Ethanolamine transport via diffusion (extracellular)
   Ethanolamine [extracellular space] ⇌ Ethanolamine [periplasm]

29. Iron (II) transport via diffusion (extracellular to periplasm)
   Fe2+ [extracellular space] ⇌ Fe2+ [periplasm]
   Genes: k141_39_250

30. D-fructose transport via diffusion (extracellular to periplasm)
   D-Fructose [extracellular space] ⇌ D-Fructose [periplasm]

31. L-fucose transport via diffusion (extracellular to periplasm)
   L-Fucose [extracellular space] ⇌ L-Fucose [periplasm]

32. Fusidic acid transport via diffusion (extracellular to periplasm)
   Fusidic acid [extracellular space] ⇌ Fusidic acid [periplasm]

33. Beta D-galactose transport via diffusion (extracellular to periplasm)
   Beta D-Galactose [extracellular space] ⇌ Beta D-Galactose [periplasm]

34. D-glucuronat transport via diffusion (extracellular to periplasm)
   D-Glucuronate [extracellular space] ⇌ D-Glucuronate [periplasm]

35. L-glutamine transport via diffusion (extracellular to periplasm)
   L-Glutamine [extracellular space] ⇌ L-Glutamine [periplasm]

36. Glycine betaine transport via diffusion (extracellular to periplasm)
   Glycine betaine [extracellular space] ⇌ Glycine betaine [periplasm]

37. Glycerol-2-phosphate transport via diffusion (extracellular to periplasm)
   Glycerol 2-phosphate [extracellular space] ⇌ Glycerol 2-phosphate [periplasm]

38. Glycolate transport via diffusion (extracellular to periplasm)
   Glycolate [extracellular space] ⇌ Glycolate [periplasm]

39. Hydrogen peroxide transport via diffusion (external)
   Hydrogen peroxide [extracellular space] ⇌ Hydrogen peroxide [periplasm]
   Genes: none (spontaneous)

40. H2O transport via diffusion (extracellular to periplasm)
   H2O [extracellular space] ⇌ H2O [periplasm]
   Genes: k141_14_57 (can also be spontaneous)

41. Hexanoate transport via diffusion (extracellular to periplasm)
   Hexanoate (n-C6:0) [extracellular space] ⇌ Hexanoate (n-C6:0) [periplasm]

42. L-isoleucine transport via diffusion (extracellular to periplasm)
   L-Isoleucine [extracellular space] ⇌ L-Isoleucine [periplasm]

43. IMP transport via diffusion (extracellular to periplasm)
   IMP [extracellular space] ⇌ IMP [periplasm]

44. Indole transport via diffusion (extracellular to periplasm)
   Indole [extracellular space] ⇌ Indole [periplasm]

45. L-alanyl-L-glutamate transport via diffusion (extracellular to periplasm)
   L-alanine-L-glutamate [extracellular space] ⇌ L-alanine-L-glutamate [periplasm]

46. Lactose transport via diffusion (extracellular to periplasm)
   Lactose [extracellular space] ⇌ Lactose [periplasm]

47. L-lactate transport via diffusion (extracellular to periplasm)
   L-Lactate [extracellular space] ⇌ L-Lactate [periplasm]

48. 2-O-alpha-mannosyl-D-glycerate transport via diffusion (extracellular to periplasm)
   2(alpha-D-Mannosyl)-D-glycerate [extracellular space] ⇌ 2(alpha-D-Mannosyl)-D-glycerate [periplasm]

49. Methanol transport via diffusion (extracellular to periplasm)
   Methanol [extracellular space] ⇌ Methanol [periplasm]
   Genes: none (spontaneous)

50. L-methionine transport via diffusion (extracellular to periplasm)
   L-Methionine [extracellular space] ⇌ L-Methionine [periplasm]

51. Magnesium (Mg+2) transport via diffusion (extracellular to periplasm)
   Magnesium [extracellular space] ⇌ Magnesium [periplasm]
   Genes: k141_39_430

52. Ammonia transport via diffusion (extracellular to periplasm)
   Ammonium [extracellular space] ⇌ Ammonium [periplasm]
   Genes: none (spontaneous)

53. Nitrite transport via diffusion (extracellular to periplasm)
   Nitrite [extracellular space] ⇌ Nitrite [periplasm]

54. Nitrate transport via diffusion (extracellular to periplasm)
   Nitrate [extracellular space] ⇌ Nitrate [periplasm]

55. Oxygen transport via diffusion (extracellular to periplasm)
   O2 [extracellular space] ⇌ O2 [periplasm]
   Genes: none (spontaneous)

56. Octanoate transport via diffusion (extracellular to periplasm)
   Octanoate (n-C8:0) [extracellular space] ⇌ Octanoate (n-C8:0) [periplasm]

57. Phenethylacetaldehyde transport via diffusion (extracellular to periplasm)
   Phenylacetaldehyde [extracellular space] ⇌ Phenylacetaldehyde [periplasm]

58. Phenethylamine transport via diffusion (extracellular to periplasm)
   Phenethylamine [extracellular space] ⇌ Phenethylamine [periplasm]

59. Phosphonate transport via diffusion (extracellular to periplasm)
   Phosphonate [extracellular space] ⇌ Phosphonate [periplasm]

60. L-Prolinylglycine transport via diffusion (extracellular to periplasm)
   L-Prolinylglycine [extracellular space] ⇌ L-Prolinylglycine [periplasm]

61. L-proline transport via diffusion (extracellular to periplasm)
   L-Proline [extracellular space] ⇌ L-Proline [periplasm]

62. Phospho-L-serine transport via diffusion (extracellular to periplasm)
   O-Phospho-L-serine [extracellular space] ⇌ O-Phospho-L-serine [periplasm]

63. Putrescine transport via diffusion (extracellular to periplasm)
   Putrescine [extracellular space] ⇌ Putrescine [periplasm]

64. Ribose 5-phosphate transport via diffusion (extracellular to periplasm)
   Alpha-D-Ribose 5-phosphate [extracellular space] ⇌ Alpha-D-Ribose 5-phosphate [periplasm]

65. Raffinose transport transport via diffusion extracellular to periplasm
   Raffinose [extracellular space] ⇌ Raffinose [periplasm]

66. Selenate transport via diffusion (extracellular to periplasm)
   Selenate [extracellular space] ⇌ Selenate [periplasm]

67. Sulfite transport via diffusion (extracellular to periplasm)
   Sulfite [extracellular space] ⇌ Sulfite [periplasm]

68. Sulfate transport via diffusion (extracellular to periplasm)
   Sulfate [extracellular space] ⇌ Sulfate [periplasm]
   Genes: k141_7_70

69. D-tartrate transport via diffusion (extracellular to periplasm)
   D-tartrate [extracellular space] ⇌ D-tartrate [periplasm]

70. Phospho-L-threonine transport via diffusion (extracellular to periplasm)
   L-Threonine O-3-phosphate [extracellular space] ⇌ L-Threonine O-3-phosphate [periplasm]

71. Trehalose transport via diffusion (extracellular to periplasm)
   Trehalose [extracellular space] ⇌ Trehalose [periplasm]

72. Thiosulfate transport via diffusion (extracellular to periplasm)
   Thiosulfate [extracellular space] ⇌ Thiosulfate [periplasm]

73. Tetracycline transport via diffusion (extracellular to periplasm)
   Tetracycline [extracellular space] ⇌ Tetracycline [periplasm]

74. UDPglucose transport via diffusion (extracellular to periplasm)
   UDPglucose [extracellular space] ⇌ UDPglucose [periplasm]

75. Uric acid transport
   Urate [extracellular space] ⇌ Urate [periplasm]

76. L-valine transport via diffusion (extracellular to periplasm)
   L-Valine [extracellular space] ⇌ L-Valine [periplasm]

77. Xanthine transport via diffusion (extracellular to periplasm)
   Xanthine [extracellular space] ⇌ Xanthine [periplasm]

78. XMP transport via diffusion (extracellular to periplasm)
   Xanthosine 5'-phosphate [extracellular space] ⇌ Xanthosine 5'-phosphate [periplasm]

79. D-xylose transport via diffusion (extracellular to periplasm)
   D-Xylose [extracellular space] ⇌ D-Xylose [periplasm]

Subsystem: Transport, Outer Membrane Porin